Pathway: C5-Branched dibasic acid metabolism - Xenorhabdus nematophila AN6/1
KEGG pathway xnm00660
Organism: Xenorhabdus nematophila AN6/1 (Prokaryotes > Bacteria > Enterobacteria > Xenorhabdus)
The steps and any description are KEGG's general ones. This genome's genes are matched to them by orthology.
Class: Metabolism > Carbohydrate metabolism

Isoleucine biosynthesis, pyruvate => 2-oxobutanoate (module M00535, partly present)
1. Pyruvate => (R)-2-Methylmalate. Reaction R07399. No gene is listed for this step.
2. (R)-2-Methylmalate <=> 2-Methylmaleate. (R)-2-Methylmalate <=> 2-Methylmaleate + H2O (R03896, EC 4.2.1.35). Catalysed by 3-isopropylmalate/(R)-2-methylmalate dehydratase large subunit: leuC (XNC2_2995); 3-isopropylmalate/(R)-2-methylmalate dehydratase small subunit: XNC2_2994.
3. 2-Methylmaleate <=> D-erythro-3-Methylmalate. 2-Methylmaleate + H2O <=> D-erythro-3-Methylmalate (R03898, EC 4.2.1.35). Catalysed by 3-isopropylmalate/(R)-2-methylmalate dehydratase large subunit: leuC; 3-isopropylmalate/(R)-2-methylmalate dehydratase small subunit: XNC2_2994.
4. D-erythro-3-Methylmalate <=> 2-Oxobutanoate. 2-Oxobutanoate + CO2 + NADH + H+ <=> D-erythro-3-Methylmalate + NAD+ (R00994, EC 1.1.1.85). Catalysed by 3-isopropylmalate dehydrogenase: leuB (XNC2_1024).

Further reactions
- Pyruvate => (S)-2-Acetolactate. (S)-2-Acetolactate + CO2 <=> 2 Pyruvate (R00226, EC 2.2.1.6). Catalysed by acetolactate synthase I/II/III large subunit: XNC2_0360, ilvI (XNC2_1028), XNC2_3447; acetolactate synthase I/III small subunit: ilvH (XNC2_1029); acetolactate synthase II small subunit: ilvM (XNC2_0361).
- Itaconate <=> Itaconyl-CoA. ATP + Itaconate + CoA <=> ADP + Orthophosphate + Itaconyl-CoA (R02404, EC 6.2.1.5). Catalysed by succinyl-CoA synthetase alpha subunit: sucD (XNC2_1373); succinyl-CoA synthetase beta subunit: sucC (XNC2_1372).
